Fatty acid elongation in an organism or community that the file does not name
Subsystem of Vibrionaceae_NWS_MAG_00017_testmultiplegenomes (TheMEMOLab/SalmonMicrobialGenomeAtlas_SMGA), a genome-scale metabolic model of an organism or community that the file does not name. It holds 14 reactions and 4 genes.
The model file names no subsystems; reactions are grouped by the subsystem or pathway that their identifiers have in BiGG, VMH, KEGG or MetaCyc, so a group may be only a fragment of its pathway.

reaction | equation | compartment | EC | gene rule | PMID
butanoyl CoA acetyl CoA C butanoyltransferase | Acetyl-CoA + Butanoyl-CoA <-> Coenzyme A + 3-Oxohexanoyl-CoA | cytosol | 2.3.1.16, 2.3.1.9 | Vibrionaceae_NWS_MAG_00017__testmultiplegenomes.RAST.CDS.2507 | -
S hydroxyhexanoyl CoA NAD plus oxidoreductase | Nicotinamide adenine dinucleotide + (S)-3-Hydroxyhexanoyl-CoA <-> H+ + Nicotinamide adenine dinucleotide - reduced + 3-Oxohexanoyl-CoA | cytosol | 1.1.1.211, 1.1.1.35 | Vibrionaceae_NWS_MAG_00017__testmultiplegenomes.RAST.CDS.2508 or Vibrionaceae_NWS_MAG_00017__testmultiplegenomes.RAST.CDS.2009 | -
Palmitoyl CoA hydrolase | H2O + Palmitoyl-CoA (n-C16:0CoA) -> H+ + Coenzyme A + Hexadecanoate (n-C16:0) | cytosol | 3.1.2.2, 3.1.2.22 | Vibrionaceae_NWS_MAG_00017__testmultiplegenomes.RAST.CDS.3217 | -
Octanoyl CoA acetyl CoA C acyltransferase | Acetyl-CoA + Octanoyl-CoA (n-C8:0CoA) <-> Coenzyme A + 3-Oxodecanoyl-CoA | cytosol | 2.3.1.16 | Vibrionaceae_NWS_MAG_00017__testmultiplegenomes.RAST.CDS.2507 or Vibrionaceae_NWS_MAG_00017__testmultiplegenomes.RAST.CDS.2507 | -
myristoyl CoA acetylCoA C myristoyltransferase | Acetyl-CoA + Tetradecanoyl-CoA (n-C14:0CoA) <-> Coenzyme A + 3-Oxohexadecanoyl-CoA | cytosol | 2.3.1.155, 2.3.1.16 | Vibrionaceae_NWS_MAG_00017__testmultiplegenomes.RAST.CDS.2507 | -
S 3 Hydroxydodecanoyl CoA hydro lyase | (S)-3-Hydroxydodecanoyl-CoA <-> H2O + Trans-Dodec-2-enoyl-CoA | cytosol | 4.2.1.17, 4.2.1.74 | Vibrionaceae_NWS_MAG_00017__testmultiplegenomes.RAST.CDS.2508 or Vibrionaceae_NWS_MAG_00017__testmultiplegenomes.RAST.CDS.2009 | -
S 3 Hydroxyhexadecanoyl CoA hydro lyase | (S)-3-Hydroxyhexadecanoyl-CoA <-> H2O + Trans-Hexadec-2-enoyl-CoA | cytosol | 4.2.1.17, 4.2.1.74 | Vibrionaceae_NWS_MAG_00017__testmultiplegenomes.RAST.CDS.2508 or Vibrionaceae_NWS_MAG_00017__testmultiplegenomes.RAST.CDS.2009 | -
S 3 Hydroxytetradecanoyl CoA hydro lyase | (S)-3-Hydroxytetradecanoyl-CoA <-> H2O + Trans-Tetradec-2-enoyl-CoA | cytosol | 4.2.1.17, 4.2.1.74 | Vibrionaceae_NWS_MAG_00017__testmultiplegenomes.RAST.CDS.2009 or Vibrionaceae_NWS_MAG_00017__testmultiplegenomes.RAST.CDS.2508 | -
Decanoyl CoA acetyl CoA C acyltransferase | Acetyl-CoA + Decanoyl-CoA (n-C10:0CoA) <-> Coenzyme A + 3-Oxododecanoyl-CoA | cytosol | 2.3.1.16 | Vibrionaceae_NWS_MAG_00017__testmultiplegenomes.RAST.CDS.2507 or Vibrionaceae_NWS_MAG_00017__testmultiplegenomes.RAST.CDS.2507 | -
S Hydroxydecanoyl CoA hydro lyase | (S)-3-Hydroxydecanoyl-CoA <-> H2O + Trans-Dec-2-enoyl-CoA | cytosol | 4.2.1.17, 4.2.1.74 | Vibrionaceae_NWS_MAG_00017__testmultiplegenomes.RAST.CDS.2009 or Vibrionaceae_NWS_MAG_00017__testmultiplegenomes.RAST.CDS.2508 | -
S Hydroxyoctanoyl CoA hydro lyase | (S)-3-Hydroxyoctanoyl-CoA <-> H2O + Trans-Oct-2-enoyl-CoA | cytosol | 4.2.1.17, 4.2.1.74 | Vibrionaceae_NWS_MAG_00017__testmultiplegenomes.RAST.CDS.2508 or Vibrionaceae_NWS_MAG_00017__testmultiplegenomes.RAST.CDS.2009 | -
Hexanoyl CoA acetyl CoA C acyltransferase | Acetyl-CoA + Hexanoyl-CoA (n-C6:0CoA) <-> Coenzyme A + 3-Oxooctanoyl-CoA | cytosol | 2.3.1.16 | Vibrionaceae_NWS_MAG_00017__testmultiplegenomes.RAST.CDS.2507 | -
S Hydroxyhexanoyl CoA hydro lyase | (S)-3-Hydroxyhexanoyl-CoA <-> H2O + Trans-Hex-2-enoyl-CoA | cytosol | 4.2.1.-, 4.2.1.17, 4.2.1.74 | Vibrionaceae_NWS_MAG_00017__testmultiplegenomes.RAST.CDS.2508 or Vibrionaceae_NWS_MAG_00017__testmultiplegenomes.RAST.CDS.2009 | -
Lauroyl CoA acetyl CoA C acyltransferase | Acetyl-CoA + Dodecanoyl-CoA (n-C12:0CoA) <-> Coenzyme A + 3-Oxotetradecanoyl-CoA | cytosol | 2.3.1.16 | Vibrionaceae_NWS_MAG_00017__testmultiplegenomes.RAST.CDS.2507 or Vibrionaceae_NWS_MAG_00017__testmultiplegenomes.RAST.CDS.2507 | -

Genes: Vibrionaceae_NWS_MAG_00017__testmultiplegenomes.RAST.CDS.2507, Vibrionaceae_NWS_MAG_00017__testmultiplegenomes.RAST.CDS.3217, Vibrionaceae_NWS_MAG_00017__testmultiplegenomes.RAST.CDS.2508, Vibrionaceae_NWS_MAG_00017__testmultiplegenomes.RAST.CDS.2009